Path2Models BMID000000141680: Sphingolipid metabolism
Organism: Magnetospirillum magneticum (strain AMB-1 / ATCC 700264)
3 reactions and 2 genes.
The model assigns no subsystems; reactions are grouped by the KEGG pathway of their KEGG reaction, so a group may be only a fragment of its pathway. Arrows are two-way because the pipeline did not curate directions.

reaction | equation | compartment | EC | gene rule | PMID
MNXR54757_i: Digalactosylceramide galactohydrolase | H2O + lactosyl-N-acylsphingosine ⇌ D-galactosyl-N-acylsphingosine + D-galactopyranose | intracellular | 3.2.1.22 | amb2735 | -
MNXR56950_i: UDP-glucose:N-acylsphingosine D-glucosyltransferase | H(+) + UDP + beta-D-glucosyl-(1<->1)-ceramide ⇌ N-acylsphingosine + UDP-D-glucose(2-) | intracellular | 2.4.1.80 | amb3484 | -
MNXR14480_i: D-Glucosyl-N-acylsphingosine glucohydrolase | H2O + beta-D-glucosyl-(1<->1)-ceramide ⇌ N-acylsphingosine + D-glucopyranose | intracellular | 3.2.1.45, 3.2.1.62 | amb3484 | -

Genes: amb2735, amb3484